SRR9205536.asm1 (Gibbons-Lab/2021_microbiome_course_data): genome-scale metabolic model of an organism or community that the file does not name
File SRR9205536.asm1.xml.gz in the GitHub repository Gibbons-Lab/2021_microbiome_course_data.
Description: This model was built with CarveMe version 1.5.1

The model has 2009 reactions, 1245 metabolites and 520 genes. Metabolites by compartment: cytosol 823, periplasm 218, extracellular space 204.
The model file names no subsystems; reactions are grouped by the subsystem or pathway that their identifiers have in BiGG, VMH, KEGG or MetaCyc, so a group may be only a fragment of its pathway.

Subsystems (reactions, genes):
- Exchange and demand reactions: 197, 0
- Transport, Inner Membrane: 159, 48
- Transport: 107, 55
- Nucleotide Salvage Pathway: 103, 45
- Glycerophospholipid metabolism: 94, 12
- Alternate Carbon Metabolism: 92, 75
- Cofactor and Prosthetic Group Biosynthesis: 91, 77
- PHAs Metabolism: 72, 3
- Transport, Outer Membrane Porin: 69, 2
- Inorganic Ion Transport and Metabolism: 50, 35
- Nucleotide Metabolism: 46, 18
- Cell Envelope Biosynthesis: 45, 28
- Transport, extracellular: 34, 20
- Amino Acid Metabolism: 30, 20
- Glycolysis / Gluconeogenesis: 29, 36
- Purine and Pyrimidine Biosynthesis: 28, 28
- Reactions with no subsystem: 27, 21
- Arginine and proline metabolism: 26, 21
- Transport, Outer Membrane: 23, 7
- Methionine Metabolism: 23, 12
- Oxidative Phosphorylation: 23, 26
- Histidine metabolism: 21, 15
- Pyruvate metabolism: 20, 24
- Valine, leucine, and isoleucine metabolism: 20, 15
- Tyrosine, Tryptophan, and Phenylalanine Metabolism: 18, 16
- Butanoate metabolism: 17, 12
- Murein Recycling: 17, 9
- Pyrimidine metabolism: 17, 5
- Folate Metabolism: 16, 15
- Transport, solvent extrusion: 16, 7
- Threonine and Lysine Metabolism: 16, 21
- Fatty Acid Metabolism: 16, 6
- Cofactor and Prosthetic Group Metabolism: 16, 19
- Cysteine Metabolism: 15, 15
- Glycine and Serine Metabolism: 14, 15
- Membrane Lipid Metabolism: 13, 9
- Amino acids and related molecules: 13, 12
- Citric Acid Cycle: 12, 12
- Pentose phosphate pathway: 12, 10
- Xenobiotic tolerance: 11, 3
- Nucleotides and nucleic acids: 10, 6
- ATP-driven transport: 10, 4
- Starch and sucrose metabolism: 10, 11
- Alanine and Aspartate Metabolism: 9, 10
- Murein Biosynthesis: 9, 5
- Central Metabolism: 8, 12
- Purine metabolism: 8, 5
- Polyprenyl Metabolism: 8, 4
- Glutamate metabolism: 8, 10
- Metabolite Repair: 8, 1
- Lysine biosynthesis: 7, 6
- Glycine, serine and threonine metabolism: 7, 9
- Fructose and mannose metabolism: 6, 4
- Folate biosynthesis: 6, 3
- NAD Metabolism: 6, 6
- Valine, leucine and isoleucine degradation: 6, 3
- Iron uptake and metabolism: 6, 4
- Lipid Metabolism: 6, 4
- Lipids: 5, 6
- Fatty Acid Degradation: 5, 6
- Nucleotides: 5, 2
- Nitrogen metabolism: 5, 4
- Methylglyoxal Metabolism: 5, 7
- Pyrimidine catabolism: 5, 2
- Fatty acid activation: 5, 5
- Carbohydrates and related molecules: 5, 4
- Anaplerotic Reactions: 5, 5
- Pentose and glucuronate interconversions: 4, 2
- Propanoate metabolism: 4, 2
- Selenoamino acid metabolism: 4, 3
- Transport, ABC system: 4, 5
- Alginate biosynthesis: 4, 2
- Aromatic Compound degradation: 4, 2
- Heavy Metal Tolerance: 4, 2
- Redox Metabolism: 4, 4
- Galactose metabolism: 4, 3
- Fatty acid synthesis: 4, 6
- Terpenoid backbone biosynthesis: 4, 3
- Xylan Metabolism: 4, 2
- Carbohydrate Metabolism: 3, 2
- Amino acid metabolism: Valine, Leucine and Isoleucine biosynthesis: 3, 2
- Riboflavin metabolism: 3, 4
- Energy Production and Conversion: 3, 3
- Purine metabolism (De novo): 3, 4
- Phenylalanine, tyrosine and tryptophan biosynthesis: 3, 2
- Secondary transporters: 3, 3
- Alternate Carbon and Nitrogen source, D Amino acids Metabolism: 3, 1
- Glyoxylate and dicarboxylate metabolism: 3, 4
- One carbon pool by folate: 3, 5
- Stickland Reaction: 3, 2
- Channel-type facilitator: 3, 6
- Cell Wall/Membrane/Envelope Metabolism: 3, 3
- TCA cycle: 3, 5
- Alternate Carbon: 2, 1
- Pantothenate and CoA biosynthesis: 2, 2
- Transport of unknown mechanism: 2, 0
- beta-Alanine metabolism: 2, 3
- Sulfur metabolism: 2, 1
- Nicotinate and nicotinamide metabolism: 2, 1
- ROS Detoxification: 2, 3
- Energy Metabolism: 2, 3
- Glucan Metabolism: 2, 2
- Mannan Metabolism: 2, 1
- Biomass and maintenance functions: 2, 2
- Gluconeogenesis: 2, 1
- Aminosugar metabolism: 2, 3
- Urea cycle and metabolism of amino groups: 1, 0
- PHB byosynthesis: 1, 1
- Aminosugars metabolism: 1, 0
- Alternate Carbon, Butanediol Metabolism: 1, 1
- Amino acid metabolism: Cysteine and Methionine metabolism: 1, 1
- IMP Biosynthesis: 1, 2
- Glycerolipid metabolism: 1, 3
- Ubiquinone Biosynthesis: 1, 1
- Cofactor and Prosthetic Group Biosynthesis, Pantothenate and CoA Biosynthesis: 1, 1
- Urea cycle/amino group metabolism: 1, 1
- Cell Envelope Biosynthesis, Cellulose Metabolism: 1, 1
- Other Amino Acid Metabolism: 1, 2
- Other function: 1, 1
- Membrane bioenergetics: 1, 2
- Cholesterol metabolism: 1, 3
- Putative Transporters: 1, 1
- Glyoxylate Metabolism: 1, 1
- Photorespiration/Glyoxylate Degredation: 1, 1
- Glutathione metabolism: 1, 2
- Teichoic acid biosynthesis: 1, 1
- Sulfite metabolism: 1, 0
- Citrate cycle (TCA cycle): 1, 1
- Fatty acid elongation: 1, 5
- Laminarine Metabolism: 1, 2
- Lysine metabolism: 1, 1
- Cofactor and Prosthetic Group Biosynthesis, Terpenoid backbone biosynthesis: 1, 1
- Inositol phosphate metabolism: 1, 0
- Cofactor biosynthesis: Folate biosynthesis: 1, 2
- Other: 1, 0
- NO3 transport: 1, 0
- Nitrite metabolism: 1, 1
- Ubiquinone and other terpenoid-quinone biosynthesis: 1, 0
- Vitamin B6 metabolism: 1, 0
- Aromatic Compounds Degradation, Phenylacetyl CoA Catabolom: 1, 0
- Vitamins and Cofactor Biosynthesis: 1, 1
- CoA Biosynthesis: 1, 1
- Translation: 1, 1
- PEP-dependent transporter: 1, 1
- Glycogen and sucrose metabolism: 1, 1
- Thiamine metabolism: 1, 0
- Tryptophan metabolism: 1, 2
- Peptidoglycan Metabolism: 1, 1

Biomass reaction Biomass reaction: 0.000223 10-Formyltetrahydrofolate + 0.513689 L-Alanine + 0.000223 S-Adenosyl-L-methionine + 0.295792 L-Arginine + 0.241055 L-Asparagine + 0.241055 L-Aspartate + 54.1248 ATP + 0.005205 Calcium + 0.005205 Chloride + 0.000576 Coenzyme A + 0.0001 Co2+ + 0.133508 CTP + 0.000709 Copper + 0.09158 L-Cysteine + 0.026166 DATP + 0.027017 DCTP + 0.027017 DGTP + 0.026166 DTTP + 0.000223 Flavin adenine dinucleotide oxidized + 0.006715 Fe2+ + 0.007808 Iron (Fe3+) + 0.26316 L-Glutamine + 0.26316 L-Glutamate + 0.612638 Glycine + 0.215096 GTP + 48.6015 H2O + 0.094738 L-Histidine + 0.290529 L-Isoleucine + 0.195193 Potassium + 0.450531 L-Leucine + 0.343161 L-Lysine + 0.153686 L-Methionine + 0.008675 Magnesium + 0.000223 5,10-Methylenetetrahydrofolate + 0.000691 Manganese + 0.0001 Menaquinol 8 + 0.001831 Nicotinamide adenine dinucleotide + 0.000447 Nicotinamide adenine dinucleotide phosphate + 0.185265 L-Phenylalanine + 0.221055 L-Proline + 0.000223 Pyridoxal 5'-phosphate + 0.000223 Riboflavin C17H20N4O6 + 0.215792 L-Serine + 0.004338 Sulfate + 0.000223 5,6,7,8-Tetrahydrofolate + 0.000223 Thiamine diphosphate + 0.253687 L-Threonine + 0.056843 L-Tryptophan + 0.137896 L-Tyrosine + 0.1 Undecaprenyl-diphospho-N-acetylmuramoyl-(N-acetylglucosamine)-L-ala-D-glu-meso-2,6-diaminopimeloyl-D-ala-D-ala + 0.144104 UTP + 0.423162 L-Valine + 0.000341 Zinc => 53.95 ADP + 53.95 H+ + 53.9457 Phosphate + 0.773903 Diphosphate